Pathway: Non-homologous end-joining - Sphingobacterium sp. B29
KEGG pathway sphn03450
Organism: Sphingobacterium sp. B29 (Prokaryotes > Bacteria > Bacteroidota > Sphingobacterium)
Genes are placed on KEGG's reference pathway by orthology. The organism may not use every step.
Class: Genetic Information Processing > Replication and repair

Genes
* BV902_20470: DNA ligase D [K01971; EC 6.5.1.1]
